Lahtvee2016 - Automatically generated model for S. cerevisiae - etoh20_1 (BioModels MODEL1511100000): Histidine metabolism
Organism: Saccharomyces cerevisiae
9 reactions.

- ATP + 5-phospho-alpha-D-ribose 1-diphosphate -> 1-(5-phospho-D-ribosyl)-ATP + diphosphate in the cytosol. ATP phosphoribosyltransferase (EC 2.4.2.17), no gene assigned.
- 1-(5-phospho-D-ribosyl)-ATP + H2O -> phosphoribosyl-AMP + diphosphate in the cytosol. Phosphoribosyl-ATP pyrophosphohydrolase (EC 3.6.1.31), no gene assigned.
- phosphoribosyl-AMP + H2O -> 1-(5-phospho-D-ribosyl)-5-[(5-phospho-D-ribosylamino)methylideneamino]imidazole-4-carboxamide in the cytosol. Phosphoribosyl-AMP cyclohydrolase (EC 3.5.4.19), no gene assigned.
- 1-(5-phospho-D-ribosyl)-5-[(5-phospho-D-ribosylamino)methylideneamino]imidazole-4-carboxamide -> 5-[(5-phospho-1-deoxy-D-ribulos-1-ylamino)methylideneamino]-1-(5-phospho-D-ribosyl)imidazole-4-carboxamide in the cytosol. 1-(5-phosphoribosyl)-5-[(5-phosphoribosylamino)methylideneamino] imidazole-4-carboxamide isomerase (EC 5.3.1.16), no gene assigned.
- 5-[(5-phospho-1-deoxy-D-ribulos-1-ylamino)methylideneamino]-1-(5-phospho-D-ribosyl)imidazole-4-carboxamide + L-glutamine -> L-glutamate + D-erythro-1-(imidazol-4-yl)glycerol 3-phosphate + 5-amino-1-(5-phospho-D-ribosyl)imidazole-4-carboxamide in the cytosol. Imidazole glycerol phosphate synthase hisHF (EC 2.4.2.-), no gene assigned.
- D-erythro-1-(imidazol-4-yl)glycerol 3-phosphate -> 3-(imidazol-4-yl)-2-oxopropyl phosphate + H2O in the cytosol. Imidazoleglycerol-phosphate dehydratase (EC 4.2.1.19), no gene assigned.
- L-glutamate + 3-(imidazol-4-yl)-2-oxopropyl phosphate -> 2-oxoglutarate + L-histidinol phosphate in the cytosol. Histidinol-phosphate aminotransferase (EC 2.6.1.9), no gene assigned.
- L-histidinol phosphate + H2O -> L-histidinol + phosphate in the cytosol. Histidinol-phosphatase (EC 3.1.3.15), no gene assigned.
- 2 NAD(+) + L-histidinol + H2O -> 2 NADH + L-histidine in the cytosol. Histidinol dehydrogenase (EC 1.1.1.23), no gene assigned.